Nucleotide interconversion in Enterococcus faecalis 599
Subsystem of AGORA2 Enterococcus faecalis 599, a genome-scale metabolic model of Enterococcus faecalis 599, version 2.01. It holds 74 reactions and 59 genes.

- 2,3-cyclic UMP(1-) + H2O → 3-UMP(2-) + H+ in the cytosol. 2,3-Cyclic UMP 3-nucleotidohydrolase (EC 3.1.4.16), encoded by WP_002378739.1 or HMPREF1327_RS04910 or HMPREF1327_RS07050.
- 2,3-Cyclic CMP + H2O → 3-cmp + H+ in the cytosol. 2,3-Cyclic CMP 3-nucleotidohydrolase (EC 3.1.4.16), encoded by WP_002378739.1 or HMPREF1327_RS07050 or HMPREF1327_RS04910.
- 2,3-Cyclic AMP + H2O → 3-AMP(2-) + H+ in the cytosol. 2,3-Cyclic AMP 3-nucleotidohydrolase (EC 3.1.4.16), encoded by HMPREF1327_RS04910 or HMPREF1327_RS07050 or WP_002378739.1.
- 2,3-Cyclic GMP + H2O → 3-GMP + H+ in the cytosol. 2,3-Cyclic GMP 3-nucleotidohydrolase (EC 3.1.4.16), encoded by WP_002378739.1 or HMPREF1327_RS04910 or HMPREF1327_RS07050.
- AMP + ATP ⇌ 2 ADP in the cytosol. Adenylate Kinase (EC 2.7.4.3), encoded by 1134784.3.1273_17.peg or 1134784.3.736_17.peg.
- AMP + triphosphate(5-) ⇌ ADP + Diphosphate in the cytosol. adenylate kinase (Inorganic triphosphate) (EC 2.7.4.3), encoded by WP_002294569.1 or HMPREF1327_RS10210 or WP_002356223.1 or HMPREF1327_RS07490.
- AMP + GTP ⇌ ADP + GDP in the cytosol. Adentylate Kinase (GTP) (EC 2.7.4.10, 2.7.4.4), encoded by 1134784.3.1273_17.peg or 1134784.3.736_17.peg.
- ATP → 3,5-cyclic AMP(1-) + Diphosphate in the cytosol. Adenylate Cyclase (EC 4.6.1.1), encoded by HMPREF1327_RS09435 or HMPREF1327_RS09435.
- ADPribose + H2O → AMP + 2 H+ + alpha-D-Ribose 5-phosphate in the cytosol. ADPribose Diphosphatase (EC 3.6.1.13), encoded by WP_002356449.1 or HMPREF1327_RS09315.
- H2O + adenosine 3,5-bismonophosphate(4-) → AMP + phosphate in the cytosol. 3, 5-Bisphosphate Nucleotidase (EC 3.1.3.7, 3.1.3.97), no gene assigned.
- ATP + Cytidine → ADP + CMP + H+ in the cytosol. ATPcytidine 5-Phosphotransferase (EC 2.7.1.213, 2.7.1.48), encoded by HMPREF1327_RS16275 or WP_002378058.1.
- Cytidine + GTP → CMP + GDP + H+ in the cytosol. cytidine kinase (GTP) (EC 2.7.1.213, 2.7.1.48), encoded by HMPREF1327_RS16275 or WP_002378058.1.
- ATP + CMP ⇌ ADP + CDP in the cytosol. Cytidylate Kinase (CMP) (EC 2.7.4.14, 2.7.4.25), encoded by WP_002357612.1 or HMPREF1327_RS14605.
- AMP + CTP ⇌ ADP + CDP in the cytosol. adenylate kinase (CTP), encoded by 1134784.3.1273_17.peg or 1134784.3.736_17.peg.
- ATP + CDP ⇌ ADP + CTP in the cytosol. Nucleoside-Diphosphate Kinase (ATP:CDP) (EC 2.7.4.6), encoded by HMPREF1327_RS18680 or WP_002381321.1.
- CTP + Reduced thioredoxin → dCTP + H2O + Oxidized thioredoxin in the cytosol. ribonucleoside-triphosphate reductase (CTP) (EC 1.17.4.2), encoded by HMPREF1327_RS09070.
- AMP + dCTP ⇌ ADP + dCDP in the cytosol. adenylate kinase (dCTP), encoded by 1134784.3.1273_17.peg or 1134784.3.736_17.peg.
- ATP + dCMP ⇌ ADP + dCDP in the cytosol. Cytidylate Kinase (dCMP) (EC 2.7.4.13, 2.7.4.14, 2.7.4.25), encoded by HMPREF1327_RS14605 or WP_002357612.1.
- ATP + dCDP ⇌ ADP + dCTP in the cytosol. Nucleoside-Diphosphate Kinase (ATP:dCDP) (EC 2.7.4.6), encoded by HMPREF1327_RS18680 or WP_002381321.1.
- CDP + Reduced thioredoxin → dCDP + H2O + Oxidized thioredoxin in the cytosol. Ribonucleoside-Diphosphate Reductase (CDP) (EC 1.17.4.1), encoded by HMPREF1327_RS11790 and HMPREF1327_RS11795 and (HMPREF1327_RS11785 or HMPREF1327_RS14905).
- ATP + Deoxyuridine → ADP + dUMP + H+ in the cytosol. Deoxyuridine Kinase (ATP:Deoxyuridine) (EC 2.7.1.145, 2.7.1.21), encoded by WP_002356618.1 or HMPREF1327_RS09970.
- dUMP + 5,10-Methylenetetrahydrofolate → 7,8-Dihydrofolate + dTMP in the cytosol. Thymidylate Synthase (EC 2.1.1.45), encoded by 1134784.3.2090_20.peg.
- ATP + dTMP → ADP + dTDP in the cytosol. DTMP Kinase (EC 2.7.4.12, 2.7.4.13, 2.7.4.9), encoded by WP_002356366.1 or HMPREF1327_RS09020.
- AMP + dTTP ⇌ ADP + dTDP in the cytosol. adenylate kinase (dTTP), encoded by 1134784.3.1273_17.peg or 1134784.3.736_17.peg.
- ATP + dTDP ⇌ ADP + dTTP in the cytosol. Nucleoside-Diphosphate Kinase (ATP:dTDP) (EC 2.7.4.6), encoded by HMPREF1327_RS18680 or WP_002381321.1.
- ATP + dUMP ⇌ ADP + dUDP in the cytosol. ATP:dUMP Phosphotransferase (EC 3.2.1.18), encoded by HMPREF1327_RS09780 or WP_002384153.1 or WP_002354915.1 or HMPREF1327_RS16450.
- AMP + dUTP ⇌ ADP + dUDP in the cytosol. adenylate kinase (dUTP), encoded by 1134784.3.1273_17.peg or 1134784.3.736_17.peg.
- ATP + dUDP ⇌ ADP + dUTP in the cytosol. Nucleoside-Diphosphate Kinase (ATP:dUDP) (EC 2.7.4.6), encoded by HMPREF1327_RS18680 or WP_002381321.1.
- Deoxyuridine + phosphate ⇌ 2-Deoxy-D-ribose 1-phosphate + uracil in the cytosol. Deoxyuridine Phosphorylase (EC 2.4.2.1, 2.4.2.2, 2.4.2.3, 2.4.2.4), encoded by (HMPREF1327_RS07680 or HMPREF1327_RS07675) or (WP_002356165.1 or HMPREF1327_RS07730) or (WP_002356180.1 or WP_002356181.1).
- H2O + Inosine → Hypoxanthine + D-ribose in the cytosol. Inosine hydrolase (EC 3.2.2.8), encoded by (WP_002372239.1 or HMPREF1327_RS12955) or WP_002378083.1.
- H2O + Hypoxanthine + NAD+ → H+ + NADH + Xanthine in the cytosol. hypoxanthine dehydrogenase (EC 1.17.1.4), encoded by HMPREF1327_RS09900 or HMPREF1327_RS09900.
- phosphate + xanthosine ⇌ alpha-D-Ribose 1-phosphate + Xanthine in the cytosol. Purine-Nucleoside Phosphorylase (Xanthosine) (EC 2.4.2.-, 2.4.2.1), encoded by (HMPREF1327_RS07675 or HMPREF1327_RS07680) or (WP_002356181.1 or WP_002356180.1).
- Adenosine + phosphate ⇌ Adenine + alpha-D-Ribose 1-phosphate in the cytosol. Purine-Nucleoside Phosphorylase (Adenosine) (EC 2.4.2.1), encoded by (HMPREF1327_RS07675 or HMPREF1327_RS07680) or (WP_002356180.1 or WP_002356181.1).
- Adenine + H2O + H+ → Hypoxanthine + Ammonium in the cytosol. adenine deaminase (EC 3.5.4.2), encoded by HMPREF1327_RS06125 or WP_002401414.1.
- ATP + GDP ⇌ ADP + GTP in the cytosol. Nucleoside-Diphosphate Kinase (ATP:GDP) (EC 2.7.4.6), encoded by HMPREF1327_RS18680 or WP_002381321.1.
- ATP + dIDP ⇌ ADP + dITP(4-) in the cytosol. Nucleoside-Diphosphate Kinase (ATP:DIDP) (EC 2.7.4.6), encoded by WP_002381321.1.
- ATP + UDP ⇌ ADP + UTP in the cytosol. Nucleoside-Diphosphate Kinase (ATP:UDP) (EC 2.7.4.6), encoded by 1134784.3.2916_16.peg.
- ATP + Ammonium + UTP → ADP + CTP + 2 H+ + phosphate in the cytosol. CTP Synthase (NH3) (EC 6.3.4.2), encoded by HMPREF1327_RS06485.
- Cytidine + UTP → CMP + H+ + UDP in the cytosol. UTPcytidine 5-phosphotransferase (EC 2.7.1.48), encoded by HMPREF1327_RS16275 or WP_002378058.1.
- Reduced thioredoxin + UTP → dUTP + H2O + Oxidized thioredoxin in the cytosol. ribonucleoside-triphosphate reductase (UTP) (EC 1.17.4.2), encoded by HMPREF1327_RS09070.
- AMP + UTP ⇌ ADP + UDP in the cytosol. Uridine triphosphate:AMP phosphotransferase (EC 2.7.4.10), encoded by 1134784.3.1273_17.peg or 1134784.3.736_17.peg.
- ATP + Nucleoside phosphate ⇌ ADP + Nucleoside diphosphate in the cytosol. ATP:nucleoside-phosphate phosphotransferase, encoded by HMPREF1327_RS16450 or WP_002354915.1 or WP_002384153.1 or HMPREF1327_RS09780.
- AMP + H2O → Adenosine + phosphate in the cytosol. 5-Nucleotidase (AMP) (EC 3.1.3.5), encoded by HMPREF1327_RS07050 or WP_002415222.1 or WP_002392521.1.
- Adenosine + ATP → ADP + AMP + H+ in the cytosol. Adenosine Kinase (EC 2.7.1.20, 2.7.1.74), encoded by HMPREF1327_RS04210 or WP_002401542.1.
- ADP + Reduced thioredoxin → dADP + H2O + Oxidized thioredoxin in the cytosol. Ribonucleoside-Diphosphate Reductase (ADP) (EC 1.17.4.1), encoded by HMPREF1327_RS11795 and HMPREF1327_RS11790 and (HMPREF1327_RS11785 or HMPREF1327_RS14905).
- AMP + dATP ⇌ ADP + dADP in the cytosol. adenylate kinase (dATP), encoded by 1134784.3.1273_17.peg or 1134784.3.736_17.peg.
- dATP + GMP ⇌ dADP + GDP in the cytosol. guanylate kinase (GMPdATP) (EC 2.7.4.8), encoded by WP_002354915.1 or WP_002384153.1 or HMPREF1327_RS09780 or HMPREF1327_RS16450.
- ATP + dADP ⇌ ADP + dATP in the cytosol. Nucleoside-Diphosphate Kinase (ATP:dADP) (EC 2.7.4.6), encoded by HMPREF1327_RS18680 or WP_002381321.1.
- ATP + dAMP(2-) ⇌ ADP + dADP in the cytosol. ATP:AMP Phosphotransferase Ec:2.7.4.11, encoded by HMPREF1327_RS10210 or HMPREF1327_RS07490 or WP_002356223.1 or WP_002294569.1.
- GDP + Reduced thioredoxin → dGDP + H2O + Oxidized thioredoxin in the cytosol. Ribonucleoside-Diphosphate Reductase (GDP) (EC 1.17.4.1), encoded by HMPREF1327_RS11795 and HMPREF1327_RS11790 and (HMPREF1327_RS14905 or HMPREF1327_RS11785).
- AMP + dGTP ⇌ ADP + dGDP in the cytosol. adenylate kinase (dGTP), encoded by 1134784.3.1273_17.peg or 1134784.3.736_17.peg.
- ATP + dGMP ⇌ ADP + dGDP in the cytosol. Deoxyguanylate Kinase (dGMP:ATP) (EC 2.7.4.12, 2.7.4.13, 2.7.4.8), encoded by (HMPREF1327_RS16450 or WP_002354915.1 or WP_002384153.1 or HMPREF1327_RS09780) or (WP_002354915.1 or HMPREF1327_RS09780 or WP_002384153.1 or HMPREF1327_RS16450).
- ATP + dGDP ⇌ ADP + dGTP in the cytosol. Nucleoside-Diphosphate Kinase (ATP:dGDP) (EC 2.7.4.6), encoded by HMPREF1327_RS18680 or WP_002381321.1.
- Reduced thioredoxin + UDP → dUDP + H2O + Oxidized thioredoxin in the cytosol. Ribonucleoside-Diphosphate Reductase (UDP) (EC 1.17.4.1), encoded by (HMPREF1327_RS11785 or HMPREF1327_RS14905) and HMPREF1327_RS11790 and HMPREF1327_RS11795.
- ATP + Reduced thioredoxin → dATP + H2O + Oxidized thioredoxin in the cytosol. ribonucleoside-triphosphate reductase (ATP) (EC 1.17.4.2), encoded by HMPREF1327_RS09070.
- GTP + Reduced thioredoxin → dGTP + H2O + Oxidized thioredoxin in the cytosol. ribonucleoside-triphosphate reductase (GTP) (EC 1.17.4.2), encoded by HMPREF1327_RS09070.
- ATP + Thymidine → ADP + dTMP + H+ in the cytosol. Thymidine Kinase (ATP:Thymidine) (EC 2.7.1.145, 2.7.1.21), encoded by HMPREF1327_RS09970 or WP_002356618.1.
- ATP + UMP ⇌ ADP + UDP in the cytosol. UMP Kinase (EC 2.7.4.14, 2.7.4.22, 2.7.4.4), encoded by (HMPREF1327_RS07490 or WP_002356223.1 or HMPREF1327_RS10210 or WP_002294569.1) or (WP_002384153.1 or HMPREF1327_RS09780 or WP_002354915.1 or HMPREF1327_RS16450).
- L-aspartate + GTP + IMP → N6-(1,2-Dicarboxyethyl)-AMP + GDP + 2 H+ + phosphate in the cytosol. Adenylosuccinate Synthase (EC 6.3.4.4), encoded by 1134784.3.266.peg.
- Cytidine + ITP(3-) → CMP + H+ + IDP(3-) in the cytosol. ITPcytidine 5-phosphotransferase (EC 2.7.4.14), encoded by HMPREF1327_RS14605 or WP_002357612.1.
- ATP + IDP(3-) ⇌ ADP + ITP(3-) in the cytosol. Nucleoside-Diphosphate Kinase (ATP:IDP) (EC 2.7.4.6), encoded by HMPREF1327_RS18680 or WP_002381321.1.
- 2-deoxyadenosine + H2O + H+ → Deoxyinosine + Ammonium in the cytosol. Deoxyadenosine Deaminase (EC 3.5.4.4), encoded by HMPREF1327_RS07740 or WP_002356163.1.
- ATP + 2-deoxyadenosine → ADP + dAMP(2-) + H+ in the cytosol. Deoxyadenosine Kinase (EC 2.7.1.145, 2.7.1.74, 2.7.1.76), encoded by (HMPREF1327_RS17170 or WP_002415703.1) and HMPREF1327_RS17170.
- dAMP(2-) + H2O → 2-deoxyadenosine + phosphate in the cytosol. 5-Nucleotidase (dAMP) (EC 3.1.3.5, 3.1.3.89), encoded by WP_002415222.1 or WP_002392521.1 or HMPREF1327_RS07050.
- ATP + GMP ⇌ ADP + GDP in the cytosol. Guanylate Kinase (GMP:ATP) (EC 2.7.4.8), encoded by (WP_002384153.1 or HMPREF1327_RS09780 or WP_002354915.1 or HMPREF1327_RS16450) or (HMPREF1327_RS16450 or WP_002354915.1 or HMPREF1327_RS09780 or WP_002384153.1).
- GMP + 2 H+ + NADPH → IMP + NADP+ + Ammonium in the cytosol. GMP Reductase (EC 1.7.1.7), encoded by 1134784.3.2660.peg.
- H2O + IMP + NAD+ → H+ + NADH + Xanthosine 5-phosphate in the cytosol. IMP Dehydrogenase (EC 1.1.1.205), encoded by 1134784.3.1776_19.peg or 1134784.3.790_19.peg.
- ATP + L-glutamine + H2O + Xanthosine 5-phosphate → AMP + L-glutamate + GMP + 2 H+ + Diphosphate in the cytosol. GMP Synthase (EC 6.3.5.2), encoded by 1134784.3.1317_17.peg.
- GMP + H2O → Guanosine + phosphate in the cytosol. 5-Nucleotidase (GMP) (EC 3.1.3.5), encoded by WP_002415222.1 or WP_002392521.1 or HMPREF1327_RS07050.
- Guanosine + H2O → Guanine + D-ribose in the cytosol. Guanosine ribohydrolase (EC 3.2.2.1), encoded by HMPREF1327_RS12955 or WP_002372239.1.
- H2O + Xanthosine 5-phosphate → phosphate + xanthosine in the cytosol. 5-Nucleotidase (XMP) (EC 3.1.3.5), encoded by HMPREF1327_RS07050 or WP_002415222.1 or WP_002392521.1.
- H2O + xanthosine → D-ribose + Xanthine in the cytosol. Xanthosine hydrolase (EC 3.2.2.8), encoded by WP_002372239.1 or HMPREF1327_RS12955.
- dGMP + H2O → Deoxyguanosine + phosphate in the cytosol. 5-Nucleotidase (dGMP) (EC 3.1.3.5, 3.1.3.89), encoded by WP_002415222.1 or WP_002392521.1 or HMPREF1327_RS07050.
- ATP + Deoxyguanosine → ADP + dGMP + H+ in the cytosol. ATP:Deoxyguanosine 5-Phosphotransferase (EC 2.7.1.113), encoded by ((HMPREF1327_RS17170 or WP_002415703.1) and HMPREF1327_RS17170) or HMPREF1327_RS17170.

Genes: WP_002378739.1, HMPREF1327_RS04910, HMPREF1327_RS07050, HMPREF1327_RS06125, WP_002401414.1, 1134784.3.1273_17.peg, 1134784.3.736_17.peg, WP_002294569.1, HMPREF1327_RS10210, WP_002356223.1, HMPREF1327_RS07490, HMPREF1327_RS09435, HMPREF1327_RS04210, WP_002401542.1, WP_002356449.1, HMPREF1327_RS09315, 1134784.3.266.peg, HMPREF1327_RS06485, HMPREF1327_RS16275, WP_002378058.1, HMPREF1327_RS14605, WP_002357612.1, HMPREF1327_RS07740, WP_002356163.1, HMPREF1327_RS17170, WP_002415703.1, HMPREF1327_RS16450, WP_002354915.1, WP_002384153.1, HMPREF1327_RS09780, WP_002356366.1, HMPREF1327_RS09020, WP_002356618.1, HMPREF1327_RS09970, HMPREF1327_RS07680, HMPREF1327_RS07675, WP_002356165.1, HMPREF1327_RS07730, WP_002356180.1, WP_002356181.1, 1134784.3.2660.peg, 1134784.3.1317_17.peg, HMPREF1327_RS12955, WP_002372239.1, HMPREF1327_RS09900, 1134784.3.1776_19.peg, 1134784.3.790_19.peg, WP_002378083.1, HMPREF1327_RS18680, WP_002381321.1, 1134784.3.2916_16.peg, WP_002415222.1, WP_002392521.1, HMPREF1327_RS11795, HMPREF1327_RS11790, HMPREF1327_RS11785, HMPREF1327_RS14905, HMPREF1327_RS09070, 1134784.3.2090_20.peg